Path2Models BMID000000140509: Ethylbenzene degradation
Organism: Pedobacter saltans (strain ATCC 51119 / DSM 12145 / JCM 21818 / LMG 10337 / NBRC 100064 / NCIMB 13643)
1 reaction and 1 gene.
The model assigns no subsystems; reactions are grouped by the KEGG pathway of their KEGG reaction, so a group may be only a fragment of its pathway. Arrows are two-way because the pipeline did not curate directions.

1. R05506, EC 2.3.1.-, 2.3.1.16
   CoA + 3-oxo-3-phenylpropionyl-CoA <=> acetyl-CoA(4-) + benzoyl-CoA  (intracellular)
   Genes: Pedsa_2596
   KEGG R05506